Exchange/demand reactions in Homo sapiens (part 2 of 2)
Subsystem of blankName (QuantitativeBiology/ai-hackathon-humangem), a genome-scale metabolic model of Homo sapiens. It holds 1658 reactions.

Boundary reactions, extracellular, leaves the system: Arginyl-Arginyl-Metheonine; Arginyl-Cystinyl-Glycine; Arginyl-Cystinyl-Serine; Arginyl-Glutamyl-Glutamate; Arginyl-Glutamyl-Proline; Arginyl-Glycyl-Glycine; Arginyl-Histidyl-Threonine; Arginyl-Leucyl-Phenylalanine; Arginyl-Lysyl-Aspartate; Arginyl-Phenylalanine-Arginine; Arginyl-Prolyl-Methionine; Arginyl-Prolyl-Threonine; Arginyl-Seryl-Serine; Arginyl-Tyrosyl-Valine; Arginyl-Valyl-Cysteine; Arginyl-Valyl-Tryptophan; Asparaginyl-Asparaginyl-Arginine; Asparaginyl-Cysteinyl-Cysteine; Asparaginyl-Methionyl-Proline; Asparaginyl-Phenylalanyl-Aspartate; Asparaginyl-Phenylalanyl-Cysteine; Asparaginyl-Tyrosyl-Glycine; Asparaginyl-Tyrosyl-Phenylalanine; Asparaginyl-Tyrosyl-Threonine; Asparaginyl-Alanyl-Arginine; Aspartyl-Asparaginyl-Glutamate; Aspartyl-Glutamate; Aspartyl-Glutamyl-Proline; Aspartyl-Glutamyl-Tryptophan; Aspartyl-Histidyl-Cysteine; Aspartyl-Histidyl-Proline; Aspartyl-Lysyl-Glutamate; Aspartyl-Lysyl-Histidine; Aspartyl-Methionyl-Aspartate; Aspartyl-Prolyl-Lysine; Aspartyl-Valyl-Asparagine; Cystyl-Asparaginyl-Methionine; Cystyl-Aspartyl-Phenylalanine; Cystyl-Cysteine; Cystyl-Glutaminyl-Methionine; Cystyl-Glutamyl-Histidine; Cystyl-Glutamyl-Tryptophan; Cystyl-Leucyl-Threonine; Cystyl-Seryl-Methionine; Cystyl-Tyrosyl-Asparagine; Glutaminyl-Asparaginyl-Glutamine; Glutaminyl-Histidyl-Histidine; Glutaminyl-Histidyl-Lysine; Glutaminyl-Lysyl-Lysine; Glutaminyl-Lysyl-Tryptophan; Glutaminyl-Prolyl-Glutamate; Glutaminyl-Tryptophanyl-Glutamate; Glutaminyl-Tyrosyl-Leucine; Glutaminyl-Arginyl-Leucine; Glutaminyl-Asparaginyl-Leucine; Glutamyl-Glutamate; Glutamyl-Isoleucyl-Lysine; Glutamyl-Leucine; Glutamyl-Methionine; Glutamyl-Methioninyl-Histidine; Glutamyl-Threonine; Glutamyl-Threonyl-Lysine; Glutamyl-Tryptophanyl-Alanine; Glycyl-Histidyl-Asparagine; Glycyl-Histidyl-Lysine; Glycyl-Lysyl-Cysteine; Glycyl-Lysyl-Phenylalanine; Glycyl-Tyrosyl-Lysine; Glycyl-Valyl-Histidine; Histidyl-Arginyl-Cysteine; Histidyl-Arginyl-Serine; Histidyl-Aspartate; Histidyl-Cystyl-Cysteine; Histidyl-Glutaminyl-Alanine; Histidyl-Glutamate; Histidyl-Glutamyl-Glutamine; Histidyl-Lysyl-Lysine; Histidyl-Histidyl-Lysine; Histidyl-Lysyl-Alanine; Histidyl-Lysyl-Glutamate; Histidyl-Lysyl-Isoleucine; Histidyl-Lysyl-Threonine; Histidyl-Lysyl-Valine; Histidyl-Methionine; Histidyl-Methionyl-Glutamine; Histidyl-Phenylalanyl-Arginine; Histidyl-Prolyl-Lysine; Histidyl-Tryptophanyl-Histidine; Isoleucyl-Arginyl-Isoleucine; Isoleucyl-Asparaginyl-Histidine; Isolecyl-Aspartate; Isolecyl-Glutaminyl-Glutamate; Isolecyl-Glycyl-Arginine; Isolecyl-Prolyl-Lysine; Isolecyl-Seryl-Arginine; Isolecyl-Tryptophanyl-Tyrosine; Leucyl-Alanyl-Arginine; Leucyl-Asparaginyl-Aspartate; Leucyl-Aspartyl-Lysine; Leucyl-Leucyl-Tryptophan; Leucyl-Proline; Leucyl-Prolyl-Arginine; Leucyl-Seryl-Tryptophan; Leucyl-Tryptophan; Leucyl-Tryptophanyl-Arginine; Leucyl-Tyrosyl-Tyrosine; Leucyl-Valine; Lysyl-Arginyl-Leucine; Lysyl-Cysteinyl-Histidine; Lysyl-Glutaminyl-Phenylalanine; Lysyl-Glutamyl-Glutamate; Lysyl-Lysyl-Lysine; Lysyl-Phenylalanyl-Isoleucine; Lysyl-Tryptophanyl-Arginine; Lysyl-Tyrosyl-Isoleucine; Lysyl-Valyl-Phenylalanine; Lysyl-Valyl-Tryptophan; Methionyl-Arginyl-Leucine; Methionyl-Asparaginyl-Tyrosine; Methionyl-Glutaminyl-Tyrosine; Methionyl-Glycyl-Arginine; Methionyl-Histidyl-Lysine; Methionyl-Methionyl-Isoleucine; Methionyl-Phenylalanyl-Arginine; Methionyl-Tryptophanyl-Phenylalanine; Phenylalanyl-Asparaginyl-Methionine; Phenylalanyl-Aspartate; Phenylalanyl-Glutaminyl-Phenylalanine; Phenylalanyl-Leucine; Phenylalanyl-Leucyl-Aspartate; Phenylalanyl-Leucyl-Histidine; Phenylalanyl-Lysyl-Alanine; Phenylalanyl-Lysyl-Proline; Phenylalanyl-Phenylalanine; Phenylalanyl-Phenylalaninyl-Asparagine; Phenylalanyl-Phenylalaninyl-Threonine; Phenylalanyl-Prolyl-Arginine; Phenylalanyl-Seryl-Tryptophan; Phenylalanyl-Threonyl-Lysine; Phenylalanyl-Tryptophanyl-Leucine; Phenylalanyl-Tyrosine; Phenylalanyl-Tyrosinyl-Glutamine; Phenylalanyl-Tyrosinyl-Lysine; Prolyl-Arginyl-Aspartate; Prolyl-Arginyl-Cysteine; Prolyl-Asparaginyl-Cysteine; Prolyl-Cysteine; Prolyl-Glutaminyl-Proline; Prolyl-Glutamatsyl-Lysine; Prolyl-Histidine.

Boundary reactions, extracellular, leaves the system: Prolyl-Histidyl-Tyrosine; Prolyl-Leucyl-Arginine; Prolyl-Lysyl-Proline; Prolyl-Phenylalanine; Prolyl-Prolyl-Arginine; Prolyl-Prolyl-Proline; Prolyl-Tryptophanyl-Lysine; Prolyl-Tryptophanyl-Threonine; Prolyl-Valyl-Glutamine; Seryl-Arginyl-Alanine; Seryl-Arginyl-Tryptophan; Seryl-Cysteinyl-Arginine; Seryl-Glycyl-Glutamate; Seryl-Lysyl-Histidine; Seryl-Phenylalanyl-Lysine; Seryl-Tryptophanyl-Histidine; Threonyl-Arginyl-Tyrosine; Threonyl-Asparaginyl-Tyrosine; Threonyl-Glutaminyl-Glutamate; Threonyl-Glutaminyl-Tyrosine; Threonyl-Histidinyl-Histidine; Threonyl-Isoleucyl-Arginine; Threonyl-Methionyl-Arginine; Threonyl-Phenylalanyl-Arginine; Threonyl-Seryl-Arginine; Threonyl-Threonyl-Arginine; Threonyl-Tyrosyl-Methionine; Tryptophanyl-Alanyl-Proline; Tryptophanyl-Arginyl-Alanine; Tryptophanyl-Aspartyl-Aspartate; Tryptophanyl-Glutaminyl-Glutamine; Tryptophanyl-Glutamyl-Glycine; Tryptophanyl-Glutamyl-Leucine; Tryptophanyl-Glutamyl-Proline; Tryptophanyl-Glutamyl-Tyrosine; Tryptophanyl-Glycyl-Leucine; Tryptophanyl-Glycyl-Phenylalanine; Tryptophanyl-Glycyl-Valine; Tryptophanyl-Histidyl-Methionine; Tryptophanyl-Isoleucyl-Lysine; Tryptophanyl-Isoleucyl-Tryptophan; Tryptophanyl-Leucyl-Valine; Tryptophanyl-Lysine; Tryptophanyl-Methionyl-Arginine; Tryptophanyl-Methionyl-Valine; Tryptophanyl-Phenylalanine; Tryptophanyl-Prolyl-Glycine; Tryptophanyl-Prolyl-Leucine; Tryptophanyl-Prolyl-Valine; Tryptophanyl-Seryl-Tyrosine; Tryptophanyl-Threonyl-Glutamate; Tryptophanyl-Threonyl-Isoleucine; Tryptophanyl-Threonyl-Tyrosine; Tryptophanyl-Tyrosyl-Glutamine; Tryptophanyl-Tyrosyl-Tyrosine; Tryptophanyl-Valyl-Aspartate; Tyrosyl-Alanine; Tyrosyl-Alaninyl-Phenylalanine; Tyrosyl-Arginyl-Glutamate; Tyrosyl-Arginyl-Serine; Tyrosyl-Aspartyl-Arginine; Tyrosyl-Cysteinyl-Glycine; Tyrosyl-Cysteinyl-Threonine; Tyrosyl-Glutamate; Tyrosyl-Leucyl-Arginine; Tyrosyl-Phenylalanyl-Tyrosine; Tyrosyl-Threonine; Tyrosyl-Tryptophanyl-Phenylalanine; Tyrosyl-Tyrosine; Tyrosyl-Valyl-Methionine; Valyl-Arginyl-Glycine; Valyl-Histidyl-Asparagine; Valyl-Leucyl-Phenylalanine; Valyl-Lysyl-Tyrosine; Valyl-Phenylalanyl-Arginine; Valyl-Prolyl-Tryptophan; Valyl-Seryl-Arginine; Valyl-Tryptophanyl-Phenylalanine; Valyl-Tryptophanyl-Valine; Valyl-Valine; Tryptophanyl-Glycyl-Aspartate; SM pool; L-Homocystine; core 4; F1alpha; D-Galactosamine; glcnac-alpha-1,4-core 1; Menaquinone-10; Menaquinone-11; Menaquinone-7; Menaquinone-9; de-Fuc form of PA6 (wo peptide linkage); lipoamide; N-acetylgalactosamine; N-acetylneuraminate; creatine-phosphate; cis-aconitate; azelaic acid; phosphatidate-LD-TAG pool; O-methylhippurate; glycogenin G4G4; 3alpha,7alpha-dihydroxy-5beta-cholestanate; 3alpha,7alpha,12alpha-trihydroxy-5beta-cholestanate; 5beta-cholestane-3alpha,7alpha,26-triol; 7alpha-hydroxycholest-4-en-3-one; 7alpha,12alpha-dihydroxycholest-4-en-3-one; 7-Ketolithocholate; 2-oxobutyrate; Glutarate; D-gluconic acid; fumarate; Glycylleucine; Glycyl-Phenylalanine; Glycylproline; malate; PPi; indoleacetate; NH4+; galactitol; D-glucarate; glucuronate; maltohexaose; spermidine; xanthine; 4-hydroxybenzoate; 3,4-dihydroxyphenylacetate; Menaquinone-8; Indole; Methanethiol; phenylpyruvate; tyramine; 2-hydroxyphenylacetate; lanosterol; vanillylmandelate; glyoxalate; 2-methylbutyrylglycine; 3-methylcrotonoylglycine; isovalerylglycine; N-Acetyl-Tyrosine; Succinylacetone; Vanil-Lactate; N-Acetylvanilalanine; 2-Hydroxy-3-Methyl-Valerate; 2-Hydroxy-Isovalerate; 2-Methyl-3-Hydroxy-Butyrate; 2-Methyl-3-Hydroxy-Valerate; 3-Hydroxy-3-Methyl-Glutarate; 3-Methyl-Glutaconate; 3-Methyl-Glutarate; Propionyl-Glycine.

Boundary reactions, extracellular, leaves the system: Mevalonate-Lactone; Tiglyl Glycine; 3-Hydroxy-Glutarate; Glutaconate; 3-Hydroxyisovaleric Acid; 3-Hydroxy-Adipate; 3-Hydroxy-Sebacic Acid; 3-Hydoxy-Suberic Acid; 5-Hydroxyhexanoic Acid; 7-Hydroxy-Octanoate; Ethylmalonic Acid; Hexanoyl-Glycine; Methyl-Succinate; Suberyl-Glycine; 4-Hydroxy-Butyrate; 2-Hydroxy-Isocaproate; 2-Hydroxy-Glutarate; 7Z,10Z-Hexadecadienoic Acid; (Z,Z,Z)-7,10,13-Hexadecatrienoic Acid; Trans-Delta-2-Heptadecanoic Acid; Trans,Cis,Cis-2,11,14-Eicosatrienoic Acid; 5,8,11,14,17-Eicosapentenoic Acid; isobutyrylglycine; N-acetyl-L-cysteine; 4-coumarate; succinate semialdehyde; 15(R)-HEPE; ecgonine-methyl ester; 12-hydroxy-arachidonate; 18-hydroxy-arachidonate; squalene; 5-guanidino-2-oxopentanoate; 4-androstene-3,17-dione; dehydroepiandrosterone; 16alpha-hydroxydehydroepiandrosterone; 5alpha-androstane-3,17-dione; 5alpha-androstane-3alpha,17beta-diol; estrone; 2-hydroxyestrone; 2-hydroxyestradiol-17beta; 2-methoxyestrone; 2-methoxyestradiol-17beta; 21-hydroxyallopregnanolone; 11-deoxycortisol; 11-deoxycorticosterone; pregnenolone; allopregnanolone; 17alpha-hydroxyprogesterone; 17alpha-hydroxypregnenolone; 5alpha-pregnane-3,20-dione; cholesterol-ester-palm; pregnenolone sulfate; 17alpha-hydroxypregnenolone sulfate; 24-hydroxycholesterol; 26-hydroxycholesterol; 25-hydroxycholesterol; desmosterol; cholesterol-sulfate; 3-iodo-L-tyrosine; 3,5-diiodo-L-tyrosine; 13-cis-retinoate; 9-cis-retinoate; 2,5-dihydroxybenzoate; 3,4-dihydroxymandelate; formyl-N-acetyl-5-methoxykynurenamine; peroxynitrite; (18R)-HEPE; 5(S)-HEPE; 5,15-DiHETE; 15-deoxy-prostaglandin J2; 11-dehydro-thromboxane B2; 4-hydroxy-2-nonenal; homocysteine-thiolactone; gamma-glutamyl-cysteine; N8-acetylspermidine; 5-methoxytryptophol; melatonin; 6-hydroxymelatonin; tryptamine; picolinic acid; N-methylsalsolinol; salsolinol; uroporphyrin I; N-methylhistamine; porphobilinogen; 1,3-diaminopropane; methylamine; propane-1,2-diol; S-adenosylmethioninamine; L-xylulose; D-xylulose; malonic-dialdehyde; sphingosine; hexadecenoylcarnitine(9); imidazole-4-acetate; 5-hydroxytryptophol; 5,10-methylene-THF; protoporphyrin; aminoacetone; quinonoid dihydrobiopterin; sphinganine; selenomethionine; N1-acetylspermidine; calcitriol; (2S)-pristanic acid; 12,13-hydroxyoctadec-9(z)-enoate; 9,10-hydroxyoctadec-12(Z)-enoate; fructose-1,6-bisphosphate; cocaine; 5-amino-2-oxopentanoic acid; Very Low Density Lipoprotein; Intermediate Density Lipoprotein; Low Density Lipoprotein; High Density Lipoprotein; apoB100; apoC1; apoC2; apoC3; apoE; Dopamine 4-O-Sulphate; Dopamine-4-O-Glucuronide; Dopamine-3-O-Glucuronide; 4-S-Glutathionyl-5,6-Dihydroxyindoline; 5-S-Cysteinyldopamine; 5-S-glutathionyl-dopamine; 6,7-dihydroxy-1,2,3,4-tetrahydroisoquinoline; 1,2-dehydrosalsolinol; GD3; glucosylceramide pool; GM3; CMP-N-acetylneuraminate; GD2; GD1a; 3,4-Dihydroxyphenylethanol; PI pool; 12(S)-HHT; 5-S-glutathionyl-L-dopa; 5-S-Cysteinylglycine Dopa; 5-S-cysteinyldopa; Galactosyl Glucosyl Ceramide; GA1; GM1alpha; GM2alpha; Ganglioside Gm1; GM1b; GD1b; GT1b; NADH; 12-Dehydrocholic acid; 12-Oxodeoxycholic acid; 12oxo-3alpha,7alpha-Dihydroxy-5beta-cholan-24-oic acid; 3-Dehydrochenodeoxychollyc acid; 7oxo-3alpha-hydroxy-5beta-cholan-24-oic acid.

Boundary reactions, extracellular, leaves the system: 3-Dehydrocholic acid; 3oxo-7alpha,12alpha-Dihydroxy-5beta-cholan-24-oic acid; 3-dehydro-Deoxycholate; 3-dehydro-Lithocholate; 7-Dehydrochenodeoxycholic acid; 7oxo-3alpha-hydroxy-5beta-cholan-24-oic acid; 7-Dehydrocholic acid; 7-Oxodeoxycholic acid; 7oxo-3alpha,12alpha-Dihydroxy-5beta-cholan-24-oic acid; Cholic acid-24glucuronide, CA-24G; Cholic acid 3-sulfate; Chenodeoxycholic acid-24glucuronide, CDCA-24G; Chenodeoxycholic acid-3glucuronide, CDCA-3G; Coprostanol; Deoxycholic acid-24glucuronide, CDA-24G; Deoxycholic acid-3glucuronide, CDA-3G; Deoxycholic acid 3-sulfate; Glycocholic acid 3-sulfate; Glycochenodeoxycholic acid 3-sulfate; Glycodeoxycholic acid 3-sulfate; Glycoursodeoxycholic acid 3-sulfate; Hyocholic acid-24glucuronide, HCA-24G; Hyocholic acid-6glucuronide, HCA-6G; Hyodeoxycholic acid-24glucuronide, HDCA-24G; Hyodeoxycholic acid-6glucuronide, HDCA-6G; Hyocholic acid; gamma-Muricholate; Isochenodeoxycholic acid; 3beta,7alpha-Dihydroxy-5beta-cholanic acid; Isochenodeoxycholic acid; 3beta,7alpha,12alpha-Trihydroxy-5beta-cholanic acid; Lithocholic acid-24glucuronide, CDCA-24G; Lithocholic acid-3glucuronide, CDCA-3G; Lithocholic acid 3-sulfate; Taurocholic acid 3-sulfate; Taurochenodeoxycholic acid 3-sulfate; Taurodeoxycholic acid 3-sulfate; Taurohyocholic acid; N-(3alpha,6alpha,7alpha-Trihydroxy-5beta-cholan-24-oyl)taurine; Tauroursodeoxycholic acid 3-sulfate; Ursocholic acid; 3alpha,7beta,12alpha-Trihydroxy-5beta-cholan-24-oic acid; 3alpha,7beta,12alpha-Trihydroxy-5beta-cholanic acid; 7beta-Hydroxyisocholic acid; 7-Epicholic acid; Ursodeoxycholic acid 3-sulfate; 12-HT or M-VI, 12-hydroxy tacrolimus; 13,31-O-Didesmethyl-tacrolimus; 13-O-desmethyl tacrolimus, 13-DMT or M-I; 1,4-Dihydroxy-midazolam; 13,15-O-didesmethyl tacrolimus; 15,31-O-Didesmethyl-tacrolimus; 15-DMT or M-III, 15-O-desmethyl tacrolimus; 1-hydroxy S-ibuprofen; 1-hydroxy S-ibuprofen-glucuronide; 1'-OH-midazolam-glucuronide; 1'-OH-midazolam; 2-hydroxy-atorvastatin-acid / ortho-hydroxy-atorvastatin acid; 2-hydroxy-atorvastatin-acyl-glucuronide; 2-hydroxy-atorvastatin-lactone / ortho-hydroxy-atorvastatin lactone; 2-hydroxy-atorvastatin-lactone-glucuronide; 2-hydroxy-R-ibuprofen; 2-hydroxy-S-ibuprofen; 2-hydroxy S-ibuprofen-glucuronide; 31-DMT or M-II, 31-O-desmethyl tacrolimus; 3'-alpha,5'beta-dihydroxy-pravastatin / 3'-alpha5'beta6'beta-trihydroxy pravastatin; 3',5'-dihydrodiol-simvastatin-lactone form; 3-hydroxy R-ibuprofen; 3-hydroxy S-ibuprofen; 3-hydroxy S-ibuprofen-glucuronide; 3''-hydroxy-lovastatin acid form; 3'-S-hydroxy-pravastatin; 3'-S-hydroxy-pravastatin-tetranor; 3'-hydroxy-simvastatin-acid form; 3-alpha-iso-pravastatin; 3-hydroxy-acetaminophen; 4-beta-OH-gliclazide; 4-hydroxy-atorvastatin-acid / para-hydroxy-atorvastatin acid; 4-hydroxy-atorvastatin-lactone / para-hydroxy-atorvastatin lactone; 4-OH-midazolam-glucuronide; 4-OH-midazolam; 3-keto-5,6,-dihydroxy-pravastatin; 5,6-epoxy-3-alpha-iso-pravastatin; 5-hydroxy-fluvastatin; 5-hydroxy-fluvastatin-glucuronide; 6-alpha-OH-gliclazide; 6-beta-OH-gliclazide; 6-beta-OH-gliclazide-glucuronide; 6'-beta-carboxy-simvastatin-acid form; 6-epipravastatin; 6'-beta-hydroxy-lovastatin lactone form; 6'-beta-hydroxy-methyl-simvastatin-acid form; 6'-beta-hydroxy simvastatin acid; 6'-exomethylene-lovastatin-acid form; 6'-exomethylene-lovastatin lactone form; 6-hydroxy-fluvastatin; 6-hydroxy-fluvastatin-glucuronide; 7-alpha-OH-gliclazide; 7-beta-OH-gliclazide; 7-beta-OH-gliclazide-glucuronide; 7-hydroxy-3-alpha-iso-pravastatin; acetaminophen/paracetamol; Acetaminophen glucuronide; acetaminophen-glutathione-conjugate; allopurinol; AM19 (cyclosporine); AM1A4N (cyclosporine); AM1Ac (cyclosporine); AM1A (cyclosporine); AM1AL (cyclosporine); AM1c4N9 (cyclosporine); AM1c9 (cyclosporine); AM1c (cyclosporine); AM1c-glucuronide (cyclosporine); AM1 (cyclosporine); AM4N9 (cyclosporine); AM4N (cyclosporine); AM9 (cyclosporine); atorvastatin-acid; atorvastatin-lactone; R-carboxy ibuprofen; S-carboxy ibuprofen; S-carboxy ibuprofen glucuronide; carboxy-gliclazide; cerivastatin; cerivastatin-M1; cerivastatin-M23; cerivastatin-M24; cyclosporine; cyclosporine-sulphate; cysteine-conjugate-acetaminophen; deoxy-fluvastatin-dinor; N-desisopropyl-fluvastatin; dehydro-gliclazide; desacyl dehydro-pravastatin; 31-O-Desmethyl,19-Hydroxy,37, 39-Epoxy-tacrolimus; fluvastatin; des-isopropyl-dihydro-fluvastatin-tetranor; des-isopropyl-dihydro-fluvastatin-tetranor-glucuronide; glucuronide-conjugate of 3-methoxy-acetaminophen; Gliclazide; glucuronide-thiomethyl-acetaminophen conjugate; ibuprofen-R; ibuprofen-S; ibuprofen acyl glucuronide; 3'-hydroxy-iso-delta-4',5'-hydroxy acid form of lovastatin; Losartan-E3174/ losartan-M6; Losartan; Losartan-N1-glucuronide; Losartan-M1; Losartan-M2; Losartan-M4 (glucuronide derivative); Losartan-M5; Losartan-N2-glucuronide / Losartan-M7; lovastatin lactone form; Midazolam; Midazolam-glucuronide; acetaminophen-mercapturate-conjugate/N-acetyl-cysteine-acetaminophen; Methyl-hydroxy-gliclazide; N-desmethyl-rosuvastatin; acid metabolite of nifedipine; lactone form of nifedipine.

Boundary reactions, extracellular, leaves the system: Nitropyridine metabolite of nifedipine; hydroxy metabolite of nifedipine; oxypurinol; oxypurinol-1-riboside; oxypurinol-7-riboside; des-isoproylpropionic-acid-fluvastatin; pitavastatin; pitavastatin-lactone; pitavastatin-M3; pravastatin; pravastatin glucuronide; rosuvastatin; rosuvastatin-5S-lactone; sulphate-conjugate-3-methoxy-acetaminophen; simvastatin lactone form; simvastatin dihydroxy acid form; sulphate-conjugate of thiomethyl-acetaminophen; sulphate-conjugate-acetaminophen; Tacrolimus; taurine conjugate of S-ibuprofen; threo-isomer of fluvastain; trans-lactone-fluvastatin; Torasemide; Torasemide-M1; Torasemide-M3; Torasemide-M5; triol metabolite of pravastatin; thiomethyl-sulphoxide-acetaminophen-glucuronide; thiomethyl-sulphoxide-acetaminophen-sulphate; 1-alpha,25-dihydroxyvitamin D2; 2-arachidonoylglycerol; TAG-chylomicron pool; 1,2-diacylglycerol-chylomicron pool; fatty acid-chylomicron pool; 1-acylglycerol-chylomicron pool; 1,2-diacylglycerol-VLDL pool; fatty acid-VLDL pool; 1-acylglycerol-VLDL pool; fatty acid-uptake pool; (10Z)-heptadecenoic acid; (11Z,14Z)-eicosadienoic acid; (11Z,14Z,17Z)-eicosatrienoic acid; (13Z)-eicosenoic acid; (13Z)-octadecenoic acid; (13Z,16Z)-docosadienoic acid; (7Z)-octadecenoic acid; (7Z)-tetradecenoic acid; 10,13,16,19-docosatetraenoic acid; 10,13,16-docosatriynoic acid; 12,15,18,21-tetracosatetraenoic acid; 13,16,19-docosatrienoic acid; 7-palmitoleic acid; 8,11-eicosadienoic acid; 9-eicosenoic acid; 9-heptadecylenic acid; cis-cetoleic acid; heneicosanoic acid; mead acid; nonadecylic acid; physeteric acid; tricosanoic acid; tridecylic acid; ximenic acid; bile-PC pool; retinyl palmitate; Li+; guanidine; metformin; quinidine; cimetidine; biomass; chenodiol; LacCer pool; Chylomicron Lipoprotein; steroids; xenobiotics; arachidonate derivatives; 1,2-diacylglycerol-LD-PC pool; N-formyl-L-glutamate; alpha-muricholic acid; beta-muricholic acid; dehydrocholic acid; tauro-alpha-muricholic acid; omega-muricholic acid; taurohyocholic acid; glycohyocholic acid; glycohyodeoxycholic acid; glycodehydrocholic acid; hyocholic acid; tauro-omega-muricholic acid; tauro-beta-muricholic acid; murideoxycholic acid; taurodehydrocholic acid; tauro-hyodeoxycholic acid; (2R)-pristanic acid.

Boundary reactions, extracellular, both ways: glucose; linoleate; linolenate; histidine; isoleucine; leucine; lysine; methionine; phenylalanine; threonine; tryptophan; valine; H2O; O2; alanine; asparagine; glutamine; tyrosine; arginine; glycine; proline; serine; aspartate; glutamate; Pi; sulfate; Fe2+; Na+; HCO3-; zinc; K+; Ca2+; choline; ethanolamine; Fe3+; biotin; pyruvate; riboflavin; pyridoxine; pantothenate; folate; chloride; alpha-tocopherol; gamma-tocopherol; thiamin; lipoic acid; aquacob(III)alamin; cholesterol; L-carnitine; cortisol; estradiol-17beta; hypoxanthine; inositol; cystine; nicotinamide; retinoate; thymidine; palmitate; stearate; oleate; putrescine; Mg2+; Cu2+.